1134454.3 (emmamglass/PATHGENN): Valine, leucine and isoleucine biosynthesis
Organism: Cutibacterium acnes HL096PA1
14 reactions and 9 genes.
The model file names no subsystems; reactions are grouped by the subsystem or pathway that their identifiers have in BiGG, VMH, KEGG or MetaCyc, so a group may be only a fragment of its pathway.
The model names genes by KEGG entries, such as pak:HMPREF0675_4407. These are probably homologs, not this organism's own genes.

1. Isopropylmalate Isomerase (rxn33015_c), EC 4.2.1.33
   3-Isopropylmalate ⇌ 2-Isopropylmaleate + H2O  (cytosol)
   Genes: pak:HMPREF0675_4407 or pac:PPA1362 or pac:PPA1363

2. Isopropylmalate Isomerase (rxn27543_c), EC 4.2.1.33
   2-Isopropylmalate ⇌ H2O + 2-Isopropylmaleate  (cytosol)
   Genes: pak:HMPREF0675_4407 or pac:PPA1362 or pac:PPA1363

3. (R)-2-Methylmalate Hydro-Lyase (rxn32196_c), EC 4.2.1.35
   D-Citramalate ⇌ H2O + Citraconate  (cytosol)
   Genes: pak:HMPREF0675_4407 or pac:PPA1362 or pac:PPA1363

4. 2-methylmaleate hydratase (rxn33387_c)
   Citraconate + H2O ⇌ D-erythro-3-Methylmalate  (cytosol)
   Genes: pak:HMPREF0675_4407 or pac:PPA1362 or pac:PPA1363

5. (2R,3S)-3-methylmalate:NAD+ oxidoreductase (rxn32091_c), EC 1.1.1.85
   NAD + D-erythro-3-Methylmalate → NADH + CO2 + 2-Oxobutyrate  (cytosol)
   Genes: pak:HMPREF0675_4418 or pad:TIIST44_07685

6. Acetolactate Synthase (rxn27667_c), EC 2.2.1.6
   Pyruvate + H+ + 2-Oxobutyrate ⇌ CO2 + 2-Aceto-2-hydroxybutanoate  (cytosol)
   Genes: paz:TIA2EST2_06760 or prl:BCB70_03490

7. (S)-2-Aceto-2-hydroxybutanoate:NADP+ oxidoreductase (isomerizing) (rxn32798_c), EC 1.1.1.86, 5.4.99.3
   2-Aceto-2-hydroxybutanoate ⇌ (R)-3-Hydroxy-3-methyl-2-oxopentanoate  (cytosol)
   Genes: pac:PPA1372

8. (R)-2,3-Dihydroxy-3-methylpentanoate:NADP+ oxidoreductase (rxn31982_c), EC 1.1.1.86
   2,3-Dihydroxy-3-methylvalerate + NADP ⇌ NADPH + H+ + (R)-3-Hydroxy-3-methyl-2-oxopentanoate  (cytosol)
   Genes: pac:PPA1372

9. (R)-2,3-Dihydroxy-3-methylbutanoate:NADP+ oxidoreductase (rxn31783_c), EC 1.1.1.86
   NADP + 2,3-Dihydroxy-isovalerate ⇌ NADPH + H+ + 2-Oxo-3-hydroxyisovalerate  (cytosol)
   Genes: pac:PPA1372

10. (S)-2-Acetolactate methylmutase (rxn32500_c), EC 1.1.1.86, 5.4.99.3
   (2S)-2-hydroxy-2-methyl-3-oxobutanoate ⇌ 2-Oxo-3-hydroxyisovalerate  (cytosol)
   Genes: pac:PPA1372

11. (S)-2-acetolactate pyruvate-lyase (carboxylating) (rxn30334_c), EC 2.2.1.6, 4.1.3.18
   2 Pyruvate + H+ → CO2 + (2S)-2-hydroxy-2-methyl-3-oxobutanoate  (cytosol)
   Genes: paz:TIA2EST2_06760 or prl:BCB70_03490

12. (R)-2,3-Dihydroxy-3-methylbutanoate:NADP+ oxidoreductase (isomerizing) (rxn35351_c), EC 1.1.1.86
   (2S)-2-hydroxy-2-methyl-3-oxobutanoate + NADPH + H+ ⇌ (2R)-2,3-dihydroxy-3-methylbutanoate + NADP  (cytosol)
   Genes: pac:PPA1372

13. (2R,3S)-3-isopropylmalate:NAD+ oxidoreductase (rxn37956_c), EC 1.1.1.85
   NAD + 3-Isopropylmalate ⇌ 2-isopropyl-3-oxosuccinate + NADH + H+  (cytosol)
   Genes: pak:HMPREF0675_4418 or pad:TIIST44_07685

14. 2-Isopropylmalate Synthase (rxn30151_c), EC 2.3.3.13, 4.1.3.12
   H2O + Acetyl-CoA + 3-Methyl-2-oxobutanoate → CoA + H+ + 2-Isopropylmalate  (cytosol)
   Genes: pak:HMPREF0675_3997